Pathway: Metabolic pathways - Thermochaetoides thermophila (part 1 of 9)
KEGG pathway cthr01100
Organism: Thermochaetoides thermophila (Eukaryotes > Fungi > Ascomycetes > Sordariomycetes)
Genes are placed on KEGG's reference pathway by orthology. The organism may not use every step.
Class: Pathway map

[Fatty acid biosynthesis, elongation (module M00083, complete in this genome)]
(1) Acetyl-[acyl-carrier protein] + Malonyl-[acyl-carrier protein] <=> Acetoacetyl-[acp]. Acetyl-[acyl-carrier protein] + Malonyl-[acyl-carrier protein] <=> Acetoacetyl-[acp] + CO2 + Acyl-carrier protein (R04355, EC 2.3.1.179, 2.3.1.86). Catalysed by fatty acid synthase subunit alpha, fungi type: CTHT_0037740; 3-oxoacyl-[acyl-carrier-protein] synthase II: CTHT_0025110.
(2) Acetoacetyl-[acp] <=> (3R)-3-Hydroxybutanoyl-[acyl-carrier protein]. (3R)-3-Hydroxybutanoyl-[acyl-carrier protein] + NADP+ <=> Acetoacetyl-[acp] + NADPH + H+ (R04533, EC 1.1.1.100, 2.3.1.86). Catalysed by 3-oxoacyl-[acyl-carrier protein] reductase: CTHT_0018740, CTHT_0030480; fatty acid synthase subunit alpha, fungi type: CTHT_0037740.
(3) (3R)-3-Hydroxybutanoyl-[acyl-carrier protein] <=> But-2-enoyl-[acyl-carrier protein]. (3R)-3-Hydroxybutanoyl-[acyl-carrier protein] <=> But-2-enoyl-[acyl-carrier protein] + H2O (R04428, EC 2.3.1.86). Catalysed by fatty acid synthase subunit beta, fungi type: CTHT_0037750.
(4) But-2-enoyl-[acyl-carrier protein] <=> Butyryl-[acp]. Butyryl-[acp] + NADP+ <=> But-2-enoyl-[acyl-carrier protein] + NADPH + H+ (R04430, EC 2.3.1.86, 1.3.1.-). Catalysed by fatty acid synthase subunit beta, fungi type: CTHT_0037750; mitochondrial enoyl-[acyl-carrier protein] reductase / trans-2-enoyl-CoA reductase: CTHT_0013250.
(5) Butyryl-[acp] + Malonyl-[acyl-carrier protein] <=> 3-Oxohexanoyl-[acp]. Butyryl-[acp] + Malonyl-[acyl-carrier protein] <=> 3-Oxohexanoyl-[acp] + CO2 + Acyl-carrier protein (R04952, EC 2.3.1.179, 2.3.1.86). Catalysed by fatty acid synthase subunit alpha, fungi type: CTHT_0037740; 3-oxoacyl-[acyl-carrier-protein] synthase II: CTHT_0025110.
(6) 3-Oxohexanoyl-[acp] <=> (3R)-3-Hydroxyhexanoyl-[acyl-carrier protein]. (3R)-3-Hydroxyhexanoyl-[acyl-carrier protein] + NADP+ <=> 3-Oxohexanoyl-[acp] + NADPH + H+ (R04953, EC 1.1.1.100, 2.3.1.86). Catalysed by 3-oxoacyl-[acyl-carrier protein] reductase: CTHT_0018740, CTHT_0030480; fatty acid synthase subunit alpha, fungi type: CTHT_0037740.
(7) (3R)-3-Hydroxyhexanoyl-[acyl-carrier protein] <=> trans-Hex-2-enoyl-[acp]. (3R)-3-Hydroxyhexanoyl-[acyl-carrier protein] <=> trans-Hex-2-enoyl-[acp] + H2O (R04954, EC 2.3.1.86). Catalysed by fatty acid synthase subunit beta, fungi type: CTHT_0037750.
(8) trans-Hex-2-enoyl-[acp] <=> Hexanoyl-[acp]. Hexanoyl-[acp] + NADP+ <=> trans-Hex-2-enoyl-[acp] + NADPH + H+ (R04956, EC 2.3.1.86, 1.3.1.-). Catalysed by fatty acid synthase subunit beta, fungi type: CTHT_0037750; mitochondrial enoyl-[acyl-carrier protein] reductase / trans-2-enoyl-CoA reductase: CTHT_0013250.
(9) Hexanoyl-[acp] + Malonyl-[acyl-carrier protein] <=> 3-Oxooctanoyl-[acp]. Hexanoyl-[acp] + Malonyl-[acyl-carrier protein] <=> 3-Oxooctanoyl-[acp] + CO2 + Acyl-carrier protein (R04957, EC 2.3.1.179, 2.3.1.86). Catalysed by fatty acid synthase subunit alpha, fungi type: CTHT_0037740; 3-oxoacyl-[acyl-carrier-protein] synthase II: CTHT_0025110.
(10) 3-Oxooctanoyl-[acp] <=> (3R)-3-Hydroxyoctanoyl-[acyl-carrier protein]. (3R)-3-Hydroxyoctanoyl-[acyl-carrier protein] + NADP+ <=> 3-Oxooctanoyl-[acp] + NADPH + H+ (R04536, EC 1.1.1.100, 2.3.1.86). Catalysed by 3-oxoacyl-[acyl-carrier protein] reductase: CTHT_0018740, CTHT_0030480; fatty acid synthase subunit alpha, fungi type: CTHT_0037740.
(11) (3R)-3-Hydroxyoctanoyl-[acyl-carrier protein] <=> trans-Oct-2-enoyl-[acp]. (3R)-3-Hydroxyoctanoyl-[acyl-carrier protein] <=> trans-Oct-2-enoyl-[acp] + H2O (R04537, EC 2.3.1.86). Catalysed by fatty acid synthase subunit beta, fungi type: CTHT_0037750.
(12) trans-Oct-2-enoyl-[acp] <=> Octanoyl-[acp]. Octanoyl-[acp] + NADP+ <=> trans-Oct-2-enoyl-[acp] + NADPH + H+ (R04959, EC 2.3.1.86, 1.3.1.-). Catalysed by fatty acid synthase subunit beta, fungi type: CTHT_0037750; mitochondrial enoyl-[acyl-carrier protein] reductase / trans-2-enoyl-CoA reductase: CTHT_0013250.
(13) Octanoyl-[acp] + Malonyl-[acyl-carrier protein] <=> 3-Oxodecanoyl-[acp]. Octanoyl-[acp] + Malonyl-[acyl-carrier protein] <=> 3-Oxodecanoyl-[acp] + CO2 + Acyl-carrier protein (R04960, EC 2.3.1.179, 2.3.1.86). Catalysed by fatty acid synthase subunit alpha, fungi type: CTHT_0037740; 3-oxoacyl-[acyl-carrier-protein] synthase II: CTHT_0025110.
(14) 3-Oxodecanoyl-[acp] <=> (3R)-3-Hydroxydecanoyl-[acyl-carrier protein]. (3R)-3-Hydroxydecanoyl-[acyl-carrier protein] + NADP+ <=> 3-Oxodecanoyl-[acp] + NADPH (R04534, EC 1.1.1.100, 2.3.1.86). Catalysed by 3-oxoacyl-[acyl-carrier protein] reductase: CTHT_0018740, CTHT_0030480; fatty acid synthase subunit alpha, fungi type: CTHT_0037740.
(15) (3R)-3-Hydroxydecanoyl-[acyl-carrier protein] <=> trans-Dec-2-enoyl-[acp]. (3R)-3-Hydroxydecanoyl-[acyl-carrier protein] <=> trans-Dec-2-enoyl-[acp] + H2O (R04535, EC 2.3.1.86). Catalysed by fatty acid synthase subunit beta, fungi type: CTHT_0037750.
(16) trans-Dec-2-enoyl-[acp] <=> Decanoyl-[acp]. Decanoyl-[acp] + NADP+ <=> trans-Dec-2-enoyl-[acp] + NADPH + H+ (R04962, EC 2.3.1.86, 1.3.1.-). Catalysed by fatty acid synthase subunit beta, fungi type: CTHT_0037750; mitochondrial enoyl-[acyl-carrier protein] reductase / trans-2-enoyl-CoA reductase: CTHT_0013250.
(17) Decanoyl-[acp] + Malonyl-[acyl-carrier protein] <=> 3-Oxododecanoyl-[acp]. Decanoyl-[acp] + Malonyl-[acyl-carrier protein] <=> 3-Oxododecanoyl-[acp] + CO2 + Acyl-carrier protein (R04963, EC 2.3.1.179, 2.3.1.86). Catalysed by fatty acid synthase subunit alpha, fungi type: CTHT_0037740; 3-oxoacyl-[acyl-carrier-protein] synthase II: CTHT_0025110.
(18) 3-Oxododecanoyl-[acp] <=> (3R)-3-Hydroxydodecanoyl-[acyl-carrier protein]. (3R)-3-Hydroxydodecanoyl-[acyl-carrier protein] + NADP+ <=> 3-Oxododecanoyl-[acp] + NADPH + H+ (R04964, EC 1.1.1.100, 2.3.1.86). Catalysed by 3-oxoacyl-[acyl-carrier protein] reductase: CTHT_0018740, CTHT_0030480; fatty acid synthase subunit alpha, fungi type: CTHT_0037740.
(19) (3R)-3-Hydroxydodecanoyl-[acyl-carrier protein] <=> trans-Dodec-2-enoyl-[acp]. (3R)-3-Hydroxydodecanoyl-[acyl-carrier protein] <=> trans-Dodec-2-enoyl-[acp] + H2O (R04965, EC 2.3.1.86). Catalysed by fatty acid synthase subunit beta, fungi type: CTHT_0037750.
(20) trans-Dodec-2-enoyl-[acp] <=> Dodecanoyl-[acyl-carrier protein]. Dodecanoyl-[acyl-carrier protein] + NADP+ <=> trans-Dodec-2-enoyl-[acp] + NADPH + H+ (R04725, EC 2.3.1.86, 1.3.1.-). Catalysed by fatty acid synthase subunit beta, fungi type: CTHT_0037750; mitochondrial enoyl-[acyl-carrier protein] reductase / trans-2-enoyl-CoA reductase: CTHT_0013250.
(21) Dodecanoyl-[acyl-carrier protein] + Malonyl-[acyl-carrier protein] <=> 3-Oxotetradecanoyl-[acp]. Dodecanoyl-[acyl-carrier protein] + Malonyl-[acyl-carrier protein] <=> 3-Oxotetradecanoyl-[acp] + CO2 + Acyl-carrier protein (R04726, EC 2.3.1.179, 2.3.1.86). Catalysed by fatty acid synthase subunit alpha, fungi type: CTHT_0037740; 3-oxoacyl-[acyl-carrier-protein] synthase II: CTHT_0025110.
(22) 3-Oxotetradecanoyl-[acp] <=> (3R)-3-Hydroxytetradecanoyl-[acyl-carrier protein]. (3R)-3-Hydroxytetradecanoyl-[acyl-carrier protein] + NADP+ <=> 3-Oxotetradecanoyl-[acp] + NADPH + H+ (R04566, EC 1.1.1.100, 2.3.1.86). Catalysed by 3-oxoacyl-[acyl-carrier protein] reductase: CTHT_0018740, CTHT_0030480; fatty acid synthase subunit alpha, fungi type: CTHT_0037740.
(23) (3R)-3-Hydroxytetradecanoyl-[acyl-carrier protein] <=> trans-Tetradec-2-enoyl-[acp]. (3R)-3-Hydroxytetradecanoyl-[acyl-carrier protein] <=> trans-Tetradec-2-enoyl-[acp] + H2O (R04568, EC 2.3.1.86). Catalysed by fatty acid synthase subunit beta, fungi type: CTHT_0037750.
(24) trans-Tetradec-2-enoyl-[acp] <=> Tetradecanoyl-[acp]. Tetradecanoyl-[acp] + NADP+ <=> trans-Tetradec-2-enoyl-[acp] + NADPH + H+ (R04967, EC 2.3.1.86, 1.3.1.-). Catalysed by fatty acid synthase subunit beta, fungi type: CTHT_0037750; mitochondrial enoyl-[acyl-carrier protein] reductase / trans-2-enoyl-CoA reductase: CTHT_0013250.
(25) Tetradecanoyl-[acp] + Malonyl-[acyl-carrier protein] <=> 3-Oxohexadecanoyl-[acp]. Tetradecanoyl-[acp] + Malonyl-[acyl-carrier protein] <=> 3-Oxohexadecanoyl-[acp] + CO2 + Acyl-carrier protein (R04968, EC 2.3.1.179, 2.3.1.86). Catalysed by fatty acid synthase subunit alpha, fungi type: CTHT_0037740; 3-oxoacyl-[acyl-carrier-protein] synthase II: CTHT_0025110.
(26) 3-Oxohexadecanoyl-[acp] <=> (3R)-3-Hydroxypalmitoyl-[acyl-carrier protein]. (3R)-3-Hydroxypalmitoyl-[acyl-carrier protein] + NADP+ <=> 3-Oxohexadecanoyl-[acp] + NADPH + H+ (R04543, EC 1.1.1.100, 2.3.1.86). Catalysed by 3-oxoacyl-[acyl-carrier protein] reductase: CTHT_0018740, CTHT_0030480; fatty acid synthase subunit alpha, fungi type: CTHT_0037740.
(27) (3R)-3-Hydroxypalmitoyl-[acyl-carrier protein] <=> trans-Hexadec-2-enoyl-[acp]. (3R)-3-Hydroxypalmitoyl-[acyl-carrier protein] <=> trans-Hexadec-2-enoyl-[acp] + H2O (R04544, EC 2.3.1.86). Catalysed by fatty acid synthase subunit beta, fungi type: CTHT_0037750.
(28) trans-Hexadec-2-enoyl-[acp] <=> Hexadecanoyl-[acp]. Hexadecanoyl-[acp] + NADP+ <=> trans-Hexadec-2-enoyl-[acp] + NADPH + H+ (R04970, EC 2.3.1.86, 1.3.1.-). Catalysed by fatty acid synthase subunit beta, fungi type: CTHT_0037750; mitochondrial enoyl-[acyl-carrier protein] reductase / trans-2-enoyl-CoA reductase: CTHT_0013250.

[Ergocalciferol biosynthesis, FPP => ergosterol/ergocalciferol (module M00102, complete in this genome)]
(1) trans,trans-Farnesyl diphosphate <=> Presqualene diphosphate. 2 trans,trans-Farnesyl diphosphate <=> Diphosphate + Presqualene diphosphate (R00702, EC 2.5.1.21). Catalysed by farnesyl-diphosphate farnesyltransferase: CTHT_0047830.
(2) Presqualene diphosphate <=> Squalene. Presqualene diphosphate + NADPH + H+ <=> Diphosphate + Squalene + NADP+ (R02872, EC 2.5.1.21). Catalysed by farnesyl-diphosphate farnesyltransferase: CTHT_0047830.
(3) Squalene <=> (S)-2,3-Epoxysqualene. Squalene + Oxygen + [Reduced NADPH---hemoprotein reductase] <=> (S)-2,3-Epoxysqualene + [Oxidized NADPH---hemoprotein reductase] + H2O (R02874, EC 1.14.14.17). Catalysed by squalene monooxygenase: CTHT_0018980, CTHT_0032780.
(4) (S)-2,3-Epoxysqualene <=> Lanosterol (R03199, EC 5.4.99.7). Catalysed by lanosterol synthase: CTHT_0027770.
(5) Lanosterol <=> 4,4-Dimethyl-5alpha-cholesta-8,14,24-trien-3beta-ol. Lanosterol + 3 [Reduced NADPH---hemoprotein reductase] + 3 Oxygen <=> 4,4-Dimethyl-5alpha-cholesta-8,14,24-trien-3beta-ol + Formate + 3 [Oxidized NADPH---hemoprotein reductase] + 4 H2O (R05640, EC 1.14.14.154). Catalysed by sterol 14alpha-demethylase: CTHT_0058120.
(6) 4,4-Dimethyl-5alpha-cholesta-8,14,24-trien-3beta-ol <=> 14-Demethyllanosterol. 14-Demethyllanosterol + NADP+ <=> 4,4-Dimethyl-5alpha-cholesta-8,14,24-trien-3beta-ol + NADPH + H+ (R05639, EC 1.3.1.70). Catalysed by Delta14-sterol reductase: CTHT_0022090.
(7) 14-Demethyllanosterol <=> 4alpha-Methylzymosterol-4-carboxylate. 14-Demethyllanosterol + 6 Ferrocytochrome b5 + 3 Oxygen + 6 H+ <=> 4alpha-Methylzymosterol-4-carboxylate + 6 Ferricytochrome b5 + 4 H2O (R07509, EC 1.14.18.9). Catalysed by methylsterol monooxygenase: CTHT_0032630.
(8) 4alpha-Methylzymosterol-4-carboxylate <=> 3-Keto-4-methylzymosterol. 4alpha-Methylzymosterol-4-carboxylate + NADP+ <=> 3-Keto-4-methylzymosterol + NADPH + H+ + CO2 (R07494, EC 1.1.1.170). Catalysed by sterol-4alpha-carboxylate 3-dehydrogenase (decarboxylating): CTHT_0009530.
(9) 3-Keto-4-methylzymosterol <=> 4alpha-Methylzymosterol. 3-Keto-4-methylzymosterol + NADPH + H+ <=> 4alpha-Methylzymosterol + NADP+ (R07495, EC 1.1.1.270). Catalysed by 3-keto steroid reductase: CTHT_0040790.
(10) 4alpha-Methylzymosterol <=> 4alpha-Carboxy-5alpha-cholesta-8,24-dien-3beta-ol. 4alpha-Methylzymosterol + 6 Ferrocytochrome b5 + 3 Oxygen + 6 H+ <=> 4alpha-Carboxy-5alpha-cholesta-8,24-dien-3beta-ol + 6 Ferricytochrome b5 + 4 H2O (R12403, EC 1.14.18.9). Catalysed by methylsterol monooxygenase: CTHT_0032630.
(11) 4alpha-Carboxy-5alpha-cholesta-8,24-dien-3beta-ol <=> Zymosterone. 4alpha-Carboxy-5alpha-cholesta-8,24-dien-3beta-ol + NADP+ <=> Zymosterone + NADPH + H+ + CO2 (R12404, EC 1.1.1.170). Catalysed by sterol-4alpha-carboxylate 3-dehydrogenase (decarboxylating): CTHT_0009530.
(12) Zymosterone <=> Zymosterol. Zymosterone + NADPH + H+ <=> Zymosterol + NADP+ (R12405, EC 1.1.1.270). Catalysed by 3-keto steroid reductase: CTHT_0040790.
(13) Zymosterol <=> Fecosterol. S-Adenosyl-L-methionine + Zymosterol <=> S-Adenosyl-L-homocysteine + Fecosterol (R04427, EC 2.1.1.41). Catalysed by sterol 24-C-methyltransferase: CTHT_0006340.
(14) Fecosterol <=> Episterol (R07497). Catalysed by C-8 sterol isomerase: CTHT_0062240.
(15) Episterol <=> 5-Dehydroepisterol. Episterol + 2 Ferrocytochrome b5 + Oxygen + 2 H+ <=> 5-Dehydroepisterol + 2 Ferricytochrome b5 + 2 H2O (R07491, EC 1.14.19.20). Catalysed by Delta7-sterol 5-desaturase: CTHT_0019590.
(16) 5-Dehydroepisterol <=> Ergosta-5,7,22,24(28)-tetraen-3beta-ol. 5-Dehydroepisterol + NADPH + H+ + Oxygen <=> Ergosta-5,7,22,24(28)-tetraen-3beta-ol + NADP+ + 2 H2O (R07506, EC 1.14.19.41). Catalysed by sterol 22-desaturase: CTHT_0029760.
(17) Ergosta-5,7,22,24(28)-tetraen-3beta-ol <=> Ergosterol. Ergosterol + NADP+ <=> Ergosta-5,7,22,24(28)-tetraen-3beta-ol + NADPH + H+ (R05641, EC 1.3.1.71). Catalysed by Delta24(24(1))-sterol reductase: CTHT_0066940.
(18) Ergosterol <=> Vitamin D2. Ergosterol + hn <=> Vitamin D2 (R03677). Non-enzymatic.

[Citrate cycle (TCA cycle, Krebs cycle) (module M00009, complete in this genome)]
(1) Acetyl-CoA + Oxaloacetate <=> Citrate. Citrate + CoA <=> Acetyl-CoA + H2O + Oxaloacetate (R00351, EC 2.3.3.1). Catalysed by citrate synthase: CTHT_0008530, CTHT_0010810.
(2) Citrate <=> Isocitrate. Citrate <=> cis-Aconitate + H2O (R01325, EC 4.2.1.3). Catalysed by aconitate hydratase: CTHT_0048840. Then: Isocitrate <=> cis-Aconitate + H2O (R01900, EC 4.2.1.3). Catalysed by aconitate hydratase: CTHT_0048840. Alternatively: Citrate <=> Isocitrate (R01324, EC 4.2.1.3). Catalysed by aconitate hydratase: CTHT_0048840.
(3) Isocitrate <=> 2-Oxoglutarate. Isocitrate + NADP+ <=> Oxalosuccinate + NADPH + H+ (R01899, EC 1.1.1.42). Catalysed by isocitrate dehydrogenase: CTHT_0046180. Then: Oxalosuccinate <=> 2-Oxoglutarate + CO2 (R00268, EC 1.1.1.42). Catalysed by isocitrate dehydrogenase: CTHT_0046180. Alternatively: Isocitrate + NADP+ <=> 2-Oxoglutarate + CO2 + NADPH + H+ (R00267, EC 1.1.1.42). Catalysed by isocitrate dehydrogenase: CTHT_0046180. Alternatively: Isocitrate + NAD+ <=> 2-Oxoglutarate + CO2 + NADH + H+ (R00709, EC 1.1.1.41). Catalysed by isocitrate dehydrogenase (NAD+): CTHT_0033640, CTHT_0055800.
(4) 2-Oxoglutarate + Enzyme N6-(lipoyl)lysine => [Dihydrolipoyllysine-residue succinyltransferase] S-succinyldihydrolipoyllysine. 2-Oxoglutarate + Thiamin diphosphate <=> 3-Carboxy-1-hydroxypropyl-ThPP + CO2 (R00621, EC 1.2.4.2). Catalysed by 2-oxoglutarate dehydrogenase E1 component: CTHT_0001270. Then: 3-Carboxy-1-hydroxypropyl-ThPP + Enzyme N6-(lipoyl)lysine <=> [Dihydrolipoyllysine-residue succinyltransferase] S-succinyldihydrolipoyllysine + Thiamin diphosphate (R03316, EC 1.2.4.2). Catalysed by 2-oxoglutarate dehydrogenase E1 component: CTHT_0001270. Alternatively: 2-Oxoglutarate + Enzyme N6-(lipoyl)lysine <=> [Dihydrolipoyllysine-residue succinyltransferase] S-succinyldihydrolipoyllysine + CO2 (R01700, EC 1.2.4.2). Catalysed by 2-oxoglutarate dehydrogenase E1 component: CTHT_0001270.
(5) [Dihydrolipoyllysine-residue succinyltransferase] S-succinyldihydrolipoyllysine => Succinyl-CoA + Enzyme N6-(dihydrolipoyl)lysine. Succinyl-CoA + Enzyme N6-(dihydrolipoyl)lysine <=> CoA + [Dihydrolipoyllysine-residue succinyltransferase] S-succinyldihydrolipoyllysine (R02570, EC 2.3.1.61). Catalysed by 2-oxoglutarate dehydrogenase E2 component (dihydrolipoamide succinyltransferase): CTHT_0048180.
(6) Enzyme N6-(dihydrolipoyl)lysine <=> Enzyme N6-(lipoyl)lysine. Enzyme N6-(dihydrolipoyl)lysine + NAD+ <=> Enzyme N6-(lipoyl)lysine + NADH + H+ (R07618, EC 1.8.1.4). Catalysed by dihydrolipoyl dehydrogenase: CTHT_0048590.
(7) Succinyl-CoA <=> Succinate. GTP + Succinate + CoA <=> GDP + Orthophosphate + Succinyl-CoA (R00432, EC 6.2.1.4). Catalysed by succinyl-CoA synthetase alpha subunit: CTHT_0068800; succinyl-CoA synthetase beta subunit: CTHT_0005390. Alternatively: ITP + Succinate + CoA <=> IDP + Orthophosphate + Succinyl-CoA (R00727, EC 6.2.1.4). Catalysed by succinyl-CoA synthetase alpha subunit: CTHT_0068800; succinyl-CoA synthetase beta subunit: CTHT_0005390.
(8) Succinate <=> Fumarate. Quinone + Succinate <=> Hydroquinone + Fumarate (R02164, EC 1.3.5.1). Catalysed by succinate dehydrogenase (ubiquinone) flavoprotein subunit: CTHT_0057970; succinate dehydrogenase (ubiquinone) iron-sulfur subunit: CTHT_0054850; succinate dehydrogenase (ubiquinone) cytochrome b560 subunit: CTHT_0027650; succinate dehydrogenase (ubiquinone) membrane anchor subunit: CTHT_0059080.
(9) Fumarate <=> (S)-Malate. (S)-Malate <=> Fumarate + H2O (R01082, EC 4.2.1.2). Catalysed by fumarate hydratase, class II: CTHT_0012530.
(10) (S)-Malate <=> Oxaloacetate. (S)-Malate + NAD+ <=> Oxaloacetate + NADH + H+ (R00342, EC 1.1.1.37). Catalysed by malate dehydrogenase: CTHT_0032190, CTHT_0070260.

[Pentose phosphate pathway (Pentose phosphate cycle) (module M00004, complete in this genome)]
(1) beta-D-Glucose 6-phosphate <=> D-Glucono-1,5-lactone 6-phosphate. beta-D-Glucose 6-phosphate + NADP+ <=> D-Glucono-1,5-lactone 6-phosphate + NADPH + H+ (R02736, EC 1.1.1.363, 1.1.1.49). Catalysed by glucose-6-phosphate 1-dehydrogenase: CTHT_0057650. Alternatively: beta-D-Glucose 6-phosphate + NAD+ <=> D-Glucono-1,5-lactone 6-phosphate + NADH + H+ (R10907, EC 1.1.1.363). Catalysed by glucose-6-phosphate 1-dehydrogenase: CTHT_0057650.
(2) D-Glucono-1,5-lactone 6-phosphate <=> 6-Phospho-D-gluconate. D-Glucono-1,5-lactone 6-phosphate + H2O <=> 6-Phospho-D-gluconate (R02035, EC 3.1.1.31). Catalysed by 6-phosphogluconolactonase: CTHT_0025400.
(3) 6-Phospho-D-gluconate <=> D-Ribulose 5-phosphate. 6-Phospho-D-gluconate + NADP+ <=> D-Ribulose 5-phosphate + CO2 + NADPH + H+ (R01528, EC 1.1.1.44). Catalysed by 6-phosphogluconate dehydrogenase: CTHT_0060270. Alternatively: 6-Phospho-D-gluconate + NAD+ <=> D-Ribulose 5-phosphate + CO2 + NADH + H+ (R10221, EC 1.1.1.343). Catalysed by 6-phosphogluconate dehydrogenase: CTHT_0060270.
(4) D-Ribulose 5-phosphate <=> D-Xylulose 5-phosphate (R01529, EC 5.1.3.1). Catalysed by ribulose-phosphate 3-epimerase: CTHT_0003090.
(5) From the product of step 3: D-Ribulose 5-phosphate <=> D-Ribose 5-phosphate. D-Ribose 5-phosphate <=> D-Ribulose 5-phosphate (R01056, EC 5.3.1.6). Catalysed by ribose 5-phosphate isomerase A: CTHT_0031680.
(6) D-Ribose 5-phosphate + D-Xylulose 5-phosphate <=> Sedoheptulose 7-phosphate + D-Glyceraldehyde 3-phosphate. Sedoheptulose 7-phosphate + D-Glyceraldehyde 3-phosphate <=> D-Ribose 5-phosphate + D-Xylulose 5-phosphate (R01641, EC 2.2.1.1). Catalysed by transketolase: CTHT_0066780.
(7) Sedoheptulose 7-phosphate + D-Glyceraldehyde 3-phosphate <=> D-Erythrose 4-phosphate + D-Fructose 6-phosphate (R08575, EC 2.2.1.2). Catalysed by transaldolase: CTHT_0013420.
(8) D-Erythrose 4-phosphate + D-Xylulose 5-phosphate <=> D-Fructose 6-phosphate + D-Glyceraldehyde 3-phosphate. D-Fructose 6-phosphate + D-Glyceraldehyde 3-phosphate <=> D-Erythrose 4-phosphate + D-Xylulose 5-phosphate (R01067, EC 2.2.1.1). Catalysed by transketolase: CTHT_0066780.
(9) D-Fructose 6-phosphate <=> alpha-D-Glucose 6-phosphate. alpha-D-Glucose 6-phosphate <=> D-Fructose 6-phosphate (R13199, EC 5.3.1.9). Catalysed by glucose-6-phosphate isomerase: CTHT_0035120.
(10) alpha-D-Glucose 6-phosphate <=> beta-D-Glucose 6-phosphate (R02739, EC 5.1.3.15, 5.3.1.9). Catalysed by glucose-6-phosphate 1-epimerase: CTHT_0058850; glucose-6-phosphate isomerase: CTHT_0035120.

[Valine/isoleucine biosynthesis, pyruvate => valine / 2-oxobutanoate => isoleucine (module M00019, complete in this genome)]
(1) Pyruvate <=> (S)-2-Acetolactate. (S)-2-Acetolactate + CO2 <=> 2 Pyruvate (R00226, EC 2.2.1.6). Catalysed by acetolactate synthase I/II/III large subunit: CTHT_0031330; acetolactate synthase I/III small subunit: CTHT_0008710.
(2) (S)-2-Acetolactate <=> 3-Hydroxy-3-methyl-2-oxobutanoic acid (R05071, EC 1.1.1.86). Catalysed by ketol-acid reductoisomerase: CTHT_0051680.
(3) 3-Hydroxy-3-methyl-2-oxobutanoic acid => (R)-2,3-Dihydroxy-3-methylbutanoate. (R)-2,3-Dihydroxy-3-methylbutanoate + NADP+ <=> 3-Hydroxy-3-methyl-2-oxobutanoic acid + NADPH + H+ (R04440, EC 1.1.1.86). Catalysed by ketol-acid reductoisomerase: CTHT_0051680.
Alternative to steps 2-3: (S)-2-Acetolactate => (R)-2,3-Dihydroxy-3-methylbutanoate. (R)-2,3-Dihydroxy-3-methylbutanoate + NADP+ <=> (S)-2-Acetolactate + NADPH + H+ (R04439, EC 1.1.1.86). Catalysed by ketol-acid reductoisomerase: CTHT_0051680.
(4) (R)-2,3-Dihydroxy-3-methylbutanoate <=> 3-Methyl-2-oxobutanoic acid. (R)-2,3-Dihydroxy-3-methylbutanoate <=> 3-Methyl-2-oxobutanoic acid + H2O (R04441, EC 4.2.1.9). Catalysed by dihydroxy-acid dehydratase: CTHT_0068400, CTHT_0072480.
(5) 3-Methyl-2-oxobutanoic acid <=> L-Valine. L-Valine + 2-Oxoglutarate <=> 3-Methyl-2-oxobutanoic acid + L-Glutamate (R01214, EC 2.6.1.42). Catalysed by branched-chain amino acid aminotransferase: CTHT_0042870, CTHT_0055720, CTHT_0062930.
(6) New starting compound: 2-Oxobutanoate <=> (S)-2-Aceto-2-hydroxybutanoate. Pyruvate + 2-Oxobutanoate <=> (S)-2-Aceto-2-hydroxybutanoate + CO2 (R08648, EC 2.2.1.6). Catalysed by acetolactate synthase I/II/III large subunit: CTHT_0031330; acetolactate synthase I/III small subunit: CTHT_0008710.
(7) (S)-2-Aceto-2-hydroxybutanoate <=> (R)-3-Hydroxy-3-methyl-2-oxopentanoate (R05069, EC 1.1.1.86). Catalysed by ketol-acid reductoisomerase: CTHT_0051680.
(8) (R)-3-Hydroxy-3-methyl-2-oxopentanoate => (R)-2,3-Dihydroxy-3-methylpentanoate. (R)-2,3-Dihydroxy-3-methylpentanoate + NADP+ <=> (R)-3-Hydroxy-3-methyl-2-oxopentanoate + NADPH + H+ (R05068, EC 1.1.1.86). Catalysed by ketol-acid reductoisomerase: CTHT_0051680.
(9) (R)-2,3-Dihydroxy-3-methylpentanoate <=> (S)-3-Methyl-2-oxopentanoic acid. (R)-2,3-Dihydroxy-3-methylpentanoate <=> (S)-3-Methyl-2-oxopentanoic acid + H2O (R05070, EC 4.2.1.9). Catalysed by dihydroxy-acid dehydratase: CTHT_0068400, CTHT_0072480.
(10) (S)-3-Methyl-2-oxopentanoic acid <=> L-Isoleucine. L-Isoleucine + 2-Oxoglutarate <=> (S)-3-Methyl-2-oxopentanoic acid + L-Glutamate (R02199, EC 2.6.1.42). Catalysed by branched-chain amino acid aminotransferase: CTHT_0042870, CTHT_0055720, CTHT_0062930.

[Histidine biosynthesis, PRPP => histidine (module M00026, complete in this genome)]
(1) 5-Phospho-alpha-D-ribose 1-diphosphate <=> 1-(5-Phospho-D-ribosyl)-ATP. 1-(5-Phospho-D-ribosyl)-ATP + Diphosphate <=> ATP + 5-Phospho-alpha-D-ribose 1-diphosphate (R01071, EC 2.4.2.17). Catalysed by ATP phosphoribosyltransferase: CTHT_0059680.
(2) 1-(5-Phospho-D-ribosyl)-ATP <=> Phosphoribosyl-AMP. 1-(5-Phospho-D-ribosyl)-ATP + H2O <=> Phosphoribosyl-AMP + Diphosphate (R04035, EC 3.6.1.31). Catalysed by phosphoribosyl-ATP pyrophosphohydrolase / phosphoribosyl-AMP cyclohydrolase / histidinol dehydrogenase: CTHT_0060690.
(3) Phosphoribosyl-AMP <=> 5-(5-Phospho-D-ribosylaminoformimino)-1-(5-phosphoribosyl)-imidazole-4-carboxamide. Phosphoribosyl-AMP + H2O <=> 5-(5-Phospho-D-ribosylaminoformimino)-1-(5-phosphoribosyl)-imidazole-4-carboxamide (R04037, EC 3.5.4.19). Catalysed by phosphoribosyl-ATP pyrophosphohydrolase / phosphoribosyl-AMP cyclohydrolase / histidinol dehydrogenase: CTHT_0060690.
(4) 5-(5-Phospho-D-ribosylaminoformimino)-1-(5-phosphoribosyl)-imidazole-4-carboxamide <=> N-(5'-Phospho-D-1'-ribulosylformimino)-5-amino-1-(5''-phospho-D-ribosyl)-4-imidazolecarboxamide (R04640, EC 5.3.1.16). Catalysed by phosphoribosylformimino-5-aminoimidazole carboxamide ribotide isomerase: CTHT_0024590.
(5) N-(5'-Phospho-D-1'-ribulosylformimino)-5-amino-1-(5''-phospho-D-ribosyl)-4-imidazolecarboxamide <=> D-erythro-1-(Imidazol-4-yl)glycerol 3-phosphate. N-(5'-Phospho-D-1'-ribulosylformimino)-5-amino-1-(5''-phospho-D-ribosyl)-4-imidazolecarboxamide + L-Glutamine <=> D-erythro-1-(Imidazol-4-yl)glycerol 3-phosphate + 1-(5'-Phosphoribosyl)-5-amino-4-imidazolecarboxamide + L-Glutamate (R04558, EC 4.3.2.10). Catalysed by imidazole glycerol-phosphate synthase: CTHT_0040360.
(6) D-erythro-1-(Imidazol-4-yl)glycerol 3-phosphate <=> 3-(Imidazol-4-yl)-2-oxopropyl phosphate. D-erythro-1-(Imidazol-4-yl)glycerol 3-phosphate <=> 3-(Imidazol-4-yl)-2-oxopropyl phosphate + H2O (R03457, EC 4.2.1.19). Catalysed by imidazoleglycerol-phosphate dehydratase: CTHT_0066510.
(7) 3-(Imidazol-4-yl)-2-oxopropyl phosphate <=> L-Histidinol phosphate. L-Histidinol phosphate + 2-Oxoglutarate <=> 3-(Imidazol-4-yl)-2-oxopropyl phosphate + L-Glutamate (R03243, EC 2.6.1.9). Catalysed by histidinol-phosphate aminotransferase: CTHT_0038560.
(8) L-Histidinol phosphate <=> L-Histidinol. L-Histidinol phosphate + H2O <=> L-Histidinol + Orthophosphate (R03013, EC 3.1.3.15). Catalysed by histidinol-phosphatase (PHP family): CTHT_0038850.
(9) L-Histidinol <=> L-Histidinal. L-Histidinol + NAD+ <=> L-Histidinal + NADH + H+ (R03012, EC 1.1.1.23). Catalysed by phosphoribosyl-ATP pyrophosphohydrolase / phosphoribosyl-AMP cyclohydrolase / histidinol dehydrogenase: CTHT_0060690.
(10) L-Histidinal <=> L-Histidine. L-Histidinal + H2O + NAD+ <=> L-Histidine + NADH + H+ (R01163, EC 1.1.1.23). Catalysed by phosphoribosyl-ATP pyrophosphohydrolase / phosphoribosyl-AMP cyclohydrolase / histidinol dehydrogenase: CTHT_0060690.

[Lysine biosynthesis, AAA pathway, 2-oxoglutarate => 2-aminoadipate => lysine (module M00030, complete in this genome)]
(1) 2-Oxoglutarate + Acetyl-CoA <=> (R)-2-Hydroxybutane-1,2,4-tricarboxylate. Acetyl-CoA + H2O + 2-Oxoglutarate <=> (R)-2-Hydroxybutane-1,2,4-tricarboxylate + CoA (R00271, EC 2.3.3.14). Catalysed by homocitrate synthase: CTHT_0044760.
(2) (R)-2-Hydroxybutane-1,2,4-tricarboxylate <=> (Z)-But-1-ene-1,2,4-tricarboxylate. (R)-2-Hydroxybutane-1,2,4-tricarboxylate <=> (Z)-But-1-ene-1,2,4-tricarboxylate + H2O (R03444, EC 4.2.1.-). Catalysed by homoaconitase: CTHT_0062780.
(3) (Z)-But-1-ene-1,2,4-tricarboxylate <=> Homoisocitrate. Homoisocitrate <=> (Z)-But-1-ene-1,2,4-tricarboxylate + H2O (R04371, EC 4.2.1.36). Catalysed by homoaconitate hydratase: CTHT_0069590.
(4) Homoisocitrate <=> 2-Oxoadipate. Homoisocitrate + NAD+ <=> 2-Oxoadipate + CO2 + NADH + H+ (R01934, EC 1.1.1.87). Catalysed by homoisocitrate dehydrogenase: CTHT_0055150.
(5) 2-Oxoadipate <=> L-2-Aminoadipate. L-2-Aminoadipate + 2-Oxoglutarate <=> 2-Oxoadipate + L-Glutamate (R01939, EC 2.6.1.39). Catalysed by aromatic amino acid aminotransferase I / 2-aminoadipate transaminase: CTHT_0057710.
(6) L-2-Aminoadipate <=> L-2-Aminoadipate adenylate. L-2-Aminoadipate + ATP <=> L-2-Aminoadipate adenylate + Diphosphate (R03098, EC 1.2.1.95). Catalysed by L-2-aminoadipate reductase: CTHT_0055440.
(7) L-2-Aminoadipate adenylate <=> alpha-Aminoadipoyl-S-acyl enzyme. L-2-Aminoadipate adenylate + Holo-Lys2 <=> alpha-Aminoadipoyl-S-acyl enzyme + AMP (R04863, EC 1.2.1.95). Catalysed by L-2-aminoadipate reductase: CTHT_0055440.
(8) alpha-Aminoadipoyl-S-acyl enzyme <=> L-2-Aminoadipate 6-semialdehyde. alpha-Aminoadipoyl-S-acyl enzyme + NADPH + H+ <=> L-2-Aminoadipate 6-semialdehyde + Holo-Lys2 + NADP+ (R04390, EC 1.2.1.95). Catalysed by L-2-aminoadipate reductase: CTHT_0055440.
(9) L-2-Aminoadipate 6-semialdehyde <=> N6-(L-1,3-Dicarboxypropyl)-L-lysine. N6-(L-1,3-Dicarboxypropyl)-L-lysine + NADP+ + H2O <=> L-Glutamate + L-2-Aminoadipate 6-semialdehyde + NADPH + H+ (R02315, EC 1.5.1.10). Catalysed by saccharopine dehydrogenase (NADP+, L-glutamate forming): CTHT_0065790.
(10) N6-(L-1,3-Dicarboxypropyl)-L-lysine <=> L-Lysine. N6-(L-1,3-Dicarboxypropyl)-L-lysine + NAD+ + H2O <=> L-Lysine + 2-Oxoglutarate + NADH + H+ (R00715, EC 1.5.1.7). Catalysed by saccharopine dehydrogenase (NAD+, L-lysine forming): CTHT_0060440.

[De novo purine biosynthesis, PRPP + glutamine => IMP (module M00048, complete in this genome)]
(1) 5-Phospho-alpha-D-ribose 1-diphosphate + L-Glutamine <=> 5-Phosphoribosylamine. 5-Phosphoribosylamine + Diphosphate + L-Glutamate <=> L-Glutamine + 5-Phospho-alpha-D-ribose 1-diphosphate + H2O (R01072, EC 2.4.2.14). Catalysed by amidophosphoribosyltransferase: CTHT_0062440.
(2) 5-Phosphoribosylamine <=> 5'-Phosphoribosylglycinamide. ATP + 5-Phosphoribosylamine + Glycine <=> ADP + Orthophosphate + 5'-Phosphoribosylglycinamide (R04144, EC 6.3.4.13). Catalysed by phosphoribosylamine--glycine ligase / phosphoribosylformylglycinamidine cyclo-ligase: CTHT_0070180.
(3) 5'-Phosphoribosylglycinamide <=> 5'-Phosphoribosyl-N-formylglycinamide. 10-Formyltetrahydrofolate + 5'-Phosphoribosylglycinamide <=> Tetrahydrofolate + 5'-Phosphoribosyl-N-formylglycinamide (R04325, EC 2.1.2.2). Catalysed by phosphoribosylglycinamide formyltransferase: CTHT_0069060.
